One subsystem of Bacillus anthracis str. Ames (ModelSEED/ProjectNotebooks), a genome-scale metabolic model of Bacillus anthracis str. Ames: 22 reactions and 31 genes.
The model file names no subsystems; reactions are grouped by the subsystem or pathway that their identifiers have in BiGG, VMH, KEGG or MetaCyc, so a group may be only a fragment of its pathway.

- Ethanol + NAD <-> Acetaldehyde + H+ + NADH in the cytosol. Ethanol:NAD+ oxidoreductase (EC 1.1.1.1, 1.1.1.71), encoded by peg_4246 or peg_2437 or peg_733.
- Acetaldehyde + TPP <-> 2-Hydroxyethyl-ThPP in the cytosol. rxn00544 (EC 4.1.1.1), encoded by peg_2289.
- 2-Hydroxyethyl-ThPP + Lipoamide <-> S-Acetyldihydrolipoamide + TPP in the cytosol. 2-(alpha-Hydroxyethyl)thiamine diphosphate:lipoamide (EC 1.2.4.1), encoded by peg_3848 and peg_3849.
- H+ + Pyruvate + TPP -> 2-Hydroxyethyl-ThPP + CO2 in the cytosol. pyruvate:thiamin diphosphate acetaldehydetransferase (EC 1.2.4.1, 2.2.1.6, 4.1.1.1), encoded by peg_1696 or peg_2289 or peg_5454 or peg_807 or peg_3848 or peg_3849.
- Dihydrolipoamide + Acetyl-CoA <-> S-Acetyldihydrolipoamide + CoA in the cytosol. acetyl-CoA:enzyme N6-(dihydrolipoyl)lysine S-acetyltransferase (EC 2.3.1.12), encoded by peg_2551 or peg_3847.
- Acetaldehyde + H2O + NAD -> 2 H+ + Acetate + NADH in the cytosol. Acetaldehyde:NAD+ oxidoreductase (EC 1.2.1.3, 1.2.1.5), encoded by peg_1192 or peg_3307.
- H+ + Acetate + ATP + CoA <-> AMP + PPi + Acetyl-CoA in the cytosol. Acetate:CoA ligase (AMP-forming) (EC 6.2.1.1), encoded by peg_4541.
- H2O + Salicin-6P <-> beta-D-Glucose 6-phosphate + Saligenin in the cytosol. Salicin 6-phosphate glucohydrolase (EC 3.2.1.86), encoded by peg_5037.
- H2O + Arbutin-6P <-> Quinol + beta-D-Glucose 6-phosphate in the cytosol. Arbutin 6-phosphate glucohydrolase (EC 3.2.1.86), encoded by peg_5037.
- beta-D-Glucose 6-phosphate <-> D-fructose-6-phosphate in the cytosol. beta-D-Glucose 6-phosphate ketol-isomerase (EC 5.3.1.9), encoded by peg_4744.
- D-glucose-6-phosphate <-> beta-D-Glucose 6-phosphate in the cytosol. alpha-D-Glucose 6-phosphate ketol-isomerase (EC 5.1.3.15, 5.3.1.9), encoded by peg_4744.
- beta-D-Glucose + ATP <-> beta-D-Glucose 6-phosphate + ADP in the cytosol. ATP:D-glucose 6-phosphotransferase (EC 2.7.1.1, 2.7.1.2), encoded by peg_4140.
- 2-Phospho-D-glycerate <-> H2O + Phosphoenolpyruvate in the cytosol. 2-Phospho-D-glycerate hydro-lyase (EC 4.2.1.11), encoded by peg_4966.
- Pyruvate + ATP <-> ADP + Phosphoenolpyruvate in the cytosol. ATP:pyruvate O2-phosphotransferase (EC 2.7.1.40), encoded by peg_4474 or peg_3096.
- 2-Phospho-D-glycerate <-> 3-Phosphoglycerate in the cytosol. 2-Phospho-D-glycerate 2,3-phosphomutase (EC 5.4.2.1, 5.4.2.11, 5.4.2.12), encoded by peg_4967 or peg_2291.
- NADP + Glyceraldehyde3-phosphate + H2O <-> 3-Phosphoglycerate + 2 H+ + NADPH in the cytosol. D-glyceraldehyde 3-phosphate:NADP+ oxidoreductase (EC 1.2.1.9), encoded by peg_793.
- 3-Phosphoglycerate + H+ + ATP <-> 1,3-Bisphospho-D-glycerate + ADP in the cytosol. ATP:3-phospho-D-glycerate 1-phosphotransferase (EC 2.7.2.3), encoded by peg_4969.
- NADPH + 1,3-Bisphospho-D-glycerate -> NADP + Glyceraldehyde3-phosphate + Phosphate in the cytosol. D-Glyceraldehyde-3-phosphate:NADP+ oxidoreductase(phosphorylating) (EC 1.2.1.13, 1.2.1.59), encoded by peg_4458.
- Glyceraldehyde3-phosphate + Phosphate + NAD <-> 1,3-Bisphospho-D-glycerate + NADH in the cytosol. D-Glyceraldehyde-3-phosphate:NAD+ oxidoreductase(phosphorylating) (EC 1.2.1.12, 1.2.1.59), encoded by peg_4970.
- Glyceraldehyde3-phosphate <-> Glycerone-phosphate in the cytosol. D-Glyceraldehyde-3-phosphate ketol-isomerase (EC 5.3.1.1), encoded by peg_4968.
- NAD + L-Lactate <-> H+ + Pyruvate + NADH in the cytosol. (S)-Lactate:NAD+ oxidoreductase (EC 1.1.1.27), encoded by peg_1760 or peg_4739 or peg_4847.
- H+ + Oxaloacetate + ATP -> CO2 + ADP + Phosphoenolpyruvate in the cytosol. ATP:oxaloacetate carboxy-lyase (transphosphorylating) (EC 4.1.1.49), encoded by peg_4641.

Genes: peg_4458, peg_4970, peg_2551, peg_3847, peg_2289, peg_4246, peg_2437, peg_733, peg_1192, peg_3307, peg_4968, peg_793, peg_4474, peg_3096, peg_4541, peg_3848, peg_3849, peg_5037, peg_4744, peg_4966, peg_1696, peg_5454, peg_807, peg_4969, peg_4967, peg_2291, peg_1760, peg_4739, peg_4847, peg_4641, peg_4140

Subsystem: Glycolysis / Gluconeogenesis